One subsystem of Lactobacillus plantarum strain Nizo2830 (Tjmoutinho/Lactobacillus), a genome-scale metabolic model of Lactiplantibacillus plantarum: 4 reactions and 2 genes.
The model file names no subsystems; reactions are grouped by the subsystem or pathway that their identifiers have in BiGG, VMH, KEGG or MetaCyc, so a group may be only a fragment of its pathway.

- H2O + NAD + Geranial <-> NADH + 2 H+ + Geranic acid in the cytosol. rxn07875 (EC 1.2.1.-, 1.2.1.86), encoded by 1590_._213_._peg_._1101.
- 3-Hydroxy-3-(4-methylpent-3-en-1-yl)glutaryl-CoA <-> Acetate + 7-Methyl-3-oxo-6-octenoyl-CoA in the cytosol. 3-hydroxy-3-(4-methylpent-3-en-1-yl)glutaryl-CoA acetate-lyase (7-methyl-3-oxooct-6-enoyl-CoA-forming) (EC 4.1.3.26, 4.1.3.4), encoded by 1590_._213_._peg_._1979.
- H2O + NAD + (R)-(+)-Citronellal <-> NADH + 2 H+ + Citronellate in the cytosol. rxn07876 (EC 1.2.1.-), encoded by 1590_._213_._peg_._1101.
- H2O + NAD + (S)-(-)-Citronellal <-> NADH + 2 H+ + Citronellate in the cytosol. rxn07885 (EC 1.2.1.-), encoded by 1590_._213_._peg_._1101.

Subsystem: Geraniol degradation